1307442.5 (emmamglass/PATHGENN): Benzoate degradation
Organism: Fusobacterium hwasookii ChDC F174
5 reactions and 6 genes.
The model file names no subsystems; reactions are grouped by the subsystem or pathway that their identifiers have in BiGG, VMH, KEGG or MetaCyc, so a group may be only a fragment of its pathway.
The model names genes by KEGG entries, such as rsc:RCFBP_11121. These are probably homologs, not this organism's own genes.

1. 4-Carboxymuconolactone carboxy-lyase (rxn02483_c), EC 4.1.1.44
   4-Carboxymuconolactone + H+ => 3-oxoadipate-enol-lactone + CO2  (cytosol)
   Genes: rsc:RCFBP_11121 or vbc:C5Q97_18630

2. (S)-3-Hydroxybutanoyl-CoA:NADP+ oxidoreductase (rxn34632_c), EC 1.1.1.157
   NADPH + H+ + Acetoacetyl-CoA <=> (S)-3-Hydroxybutyryl-CoA + NADP  (cytosol)
   Genes: fhw:RN87_08035

3. Glutaconyl Coenzyme A Decarboxylase (rxn19825_c), EC 4.1.1.70, 7.2.4.e
   Glutaconyl-1-CoA + H+ => CO2 + Crotonyl-CoA  (cytosol)
   Genes: fhw:RN87_11195

4. 2,5-Dihydro-5-oxofuran-2-acetate lyase (decyclizing) (rxn15641_c), EC 5.5.1.1
   cis,cis-Muconate + H+ <=> (+)-Muconolactone  (cytosol)
   Genes: rer:RER_54220

5. 2-Hydroxy-4-oxobutane-1,2,4-tricarboxylate 2,3-hydro-lyase (rxn03089_c), EC 4.2.1.83
   4-Carboxy-4-hydroxy-2-oxoadipate <=> 4-Oxalomesaconate + H2O  (cytosol)
   Genes: paej:H70737_19345

Genes: rsc:RCFBP_11121, vbc:C5Q97_18630, fhw:RN87_08035, fhw:RN87_11195, rer:RER_54220, paej:H70737_19345